Pyruvate metabolism in Limosilactobacillus reuteri
Subsystem of Lactobacillus reuteri strain 601f (Tjmoutinho/Lactobacillus), a genome-scale metabolic model of Limosilactobacillus reuteri. It holds 8 reactions and 17 genes.
The model file names no subsystems; reactions are grouped by the subsystem or pathway that their identifiers have in BiGG, VMH, KEGG or MetaCyc, so a group may be only a fragment of its pathway.

1. (R)-Lactate:ferricytochrome-c 2-oxidoreductase, EC 1.1.2.4
   2 Cytochrome c3+ + D-Lactate <-> Pyruvate + 2 H+ + 2 Cytochrome c2+  (cytosol)
   Genes: 1598_._322_._peg_._1227 or 1598_._322_._peg_._1228 or 1598_._322_._peg_._1736 or 1598_._322_._peg_._2096 or 1598_._322_._peg_._761

2. (R)-Lactate:NAD+ oxidoreductase, EC 1.1.1.28
   NAD + D-Lactate <-> NADH + Pyruvate + H+  (cytosol)
   Genes: (1598_._322_._peg_._1227 or 1598_._322_._peg_._1228 or 1598_._322_._peg_._1736 or 1598_._322_._peg_._2096 or 1598_._322_._peg_._761) or (1598_._322_._peg_._1227 or 1598_._322_._peg_._1228 or 1598_._322_._peg_._1736 or 1598_._322_._peg_._2096 or 1598_._322_._peg_._761)

3. (S)-Lactate:ferricytochrome-c 2-oxidoreductase, EC 1.1.2.3
   2 Cytochrome c3+ + L-Lactate <-> Pyruvate + 2 H+ + 2 Cytochrome c2+  (cytosol)
   Genes: 1598_._322_._peg_._1237 or 1598_._322_._peg_._1380 or 1598_._322_._peg_._1439 or 1598_._322_._peg_._1659 or 1598_._322_._peg_._1765 or 1598_._322_._peg_._2026 or 1598_._322_._peg_._966

4. oxaloacetate carboxy-lyase (pyruvate-forming), EC 1.1.1.38, 1.1.1.40, 4.1.1.112
   Oxaloacetate + H+ -> CO2 + Pyruvate  (cytosol)
   Genes: 1598_._322_._peg_._12

5. (S)-malate:NAD+ oxidoreductase (decarboxylating), EC 1.1.1.38, 1.1.1.39
   NAD + L-Malate -> NADH + CO2 + Pyruvate  (cytosol)
   Genes: 1598_._322_._peg_._1234

6. diphosphate:acetate phosphotransferase, EC 2.7.2.12
   PPi + Acetate <-> Phosphate + Acetylphosphate  (cytosol)
   Genes: 1598_._322_._peg_._2231

7. (S)-Malate:NADP+ oxidoreductase(oxaloacetate-decarboxylating), EC 1.1.1.40
   NADP + L-Malate -> NADPH + CO2 + Pyruvate  (cytosol)
   Genes: 1598_._322_._peg_._1360

8. (S)-lactate acetaldehyde-lyase (formate-forming), EC 4.1.2.36
   L-Lactate <-> Formate + Acetaldehyde  (cytosol)
   Genes: 1598_._322_._peg_._1166

Genes: 1598_._322_._peg_._1227, 1598_._322_._peg_._1228, 1598_._322_._peg_._1736, 1598_._322_._peg_._2096, 1598_._322_._peg_._761, 1598_._322_._peg_._12, 1598_._322_._peg_._1237, 1598_._322_._peg_._1380, 1598_._322_._peg_._1439, 1598_._322_._peg_._1659, 1598_._322_._peg_._1765, 1598_._322_._peg_._2026, 1598_._322_._peg_._966, 1598_._322_._peg_._1234, 1598_._322_._peg_._2231, 1598_._322_._peg_._1360, 1598_._322_._peg_._1166